Pathway: Biosynthesis of secondary metabolites - Citrus x clementina (clementine) (part 2 of 6)
KEGG pathway cic01110
Organism: Citrus x clementina (clementine) (Eukaryotes > Plants > Eudicots > Rue family)
Genes are placed on KEGG's reference pathway by orthology. The organism may not use every step.

[Lysine biosynthesis, DAP aminotransferase pathway, aspartate => lysine (module M00527, complete in this genome)]
(6) LL-2,6-Diaminoheptanedioate <=> meso-2,6-Diaminoheptanedioate (R02735, EC 5.1.1.7). Catalysed by diaminopimelate epimerase: CICLE_v10012025mg.
(7) meso-2,6-Diaminoheptanedioate <=> L-Lysine. meso-2,6-Diaminoheptanedioate <=> L-Lysine + CO2 (R00451, EC 4.1.1.20). Catalysed by diaminopimelate decarboxylase: CICLE_v100282842m.

[Ascorbate biosynthesis, plants, fructose-6P => ascorbate (module M00114, complete in this genome)]
(1) D-Fructose 6-phosphate <=> D-Mannose 6-phosphate. D-Mannose 6-phosphate <=> D-Fructose 6-phosphate (R00772, EC 5.3.1.8). Catalysed by mannose-6-phosphate isomerase: CICLE_v10011731mg, CICLE_v10017881mg.
(2) D-Mannose 6-phosphate <=> D-Mannose 1-phosphate (R01818, EC 5.4.2.8). Catalysed by phosphomannomutase: CICLE_v10024269mg.
(3) D-Mannose 1-phosphate <=> GDP-mannose. GTP + D-Mannose 1-phosphate <=> Diphosphate + GDP-mannose (R00885, EC 2.7.7.13). Catalysed by mannose-1-phosphate guanylyltransferase: CICLE_v10012040mg, CICLE_v10015419mg, CICLE_v10020350mg, CICLE_v10033733mg.
(4) GDP-mannose <=> GDP-L-galactose (R00889, EC 5.1.3.18). Catalysed by GDP-D-mannose 3', 5'-epimerase: CICLE_v10001524mg, CICLE_v10006605mg.
(5) GDP-L-galactose <=> beta-L-Galactose 1-phosphate. GDP-L-galactose + D-Mannose 1-phosphate <=> beta-L-Galactose 1-phosphate + GDP-mannose (R07678, EC 2.7.7.69). Catalysed by GDP-L-galactose phosphorylase: CICLE_v10006850mg, CICLE_v10008255mg, CICLE_v10013649mg, CICLE_v10017717mg.
(6) beta-L-Galactose 1-phosphate <=> L-Galactose. beta-L-Galactose 1-phosphate + H2O <=> L-Galactose + Orthophosphate (R07674, EC 3.1.3.93). Catalysed by inositol-phosphate phosphatase / L-galactose 1-phosphate phosphatase: CICLE_v10017102mg; inositol-phosphate phosphatase / L-galactose 1-phosphate phosphatase / histidinol-phosphatase: CICLE_v10028779mg.
(7) L-Galactose <=> L-Galactono-1,4-lactone. L-Galactose + NAD+ <=> L-Galactono-1,4-lactone + NADH + H+ (R07675, EC 1.1.1.316). Catalysed by L-galactose dehydrogenase: CICLE_v10028842mg.
(8) L-Galactono-1,4-lactone <=> Ascorbate. L-Galactono-1,4-lactone + 2 Ferricytochrome c <=> Ascorbate + 2 Ferrocytochrome c + 2 H+ (R00640, EC 1.3.2.3). Catalysed by L-galactono-1,4-lactone dehydrogenase: CICLE_v100046031m.

[Gibberellin A12 biosynthesis, plants, GAPP => GA12 (module M00927, complete in this genome)]
(1) Geranylgeranyl diphosphate <=> ent-Copalyl diphosphate (R02068, EC 5.5.1.13). Catalysed by ent-copalyl diphosphate synthase: CICLE_v10018875mg, CICLE_v10023706mg.
(2) ent-Copalyl diphosphate <=> ent-Kaurene. ent-Copalyl diphosphate <=> ent-Kaurene + Diphosphate (R05092, EC 4.2.3.19). Catalysed by ent-kaurene synthase: CICLE_v10006575mg.
(3) ent-Kaurene <=> Kaur-16-en-18-ol. ent-Kaurene + [Reduced NADPH---hemoprotein reductase] + Oxygen <=> Kaur-16-en-18-ol + [Oxidized NADPH---hemoprotein reductase] + H2O (R06291, EC 1.14.14.86). Catalysed by ent-kaurene oxidase: CICLE_v10000884mg, CICLE_v10000902mg, CICLE_v10001179mg.
(4) Kaur-16-en-18-ol <=> Kaur-16-en-18-al. Kaur-16-en-18-ol + [Reduced NADPH---hemoprotein reductase] + Oxygen <=> Kaur-16-en-18-al + [Oxidized NADPH---hemoprotein reductase] + 2 H2O (R06292, EC 1.14.14.86). Catalysed by ent-kaurene oxidase: CICLE_v10000884mg, CICLE_v10000902mg, CICLE_v10001179mg.
(5) Kaur-16-en-18-al <=> Kaur-16-en-18-oic acid. Kaur-16-en-18-al + [Reduced NADPH---hemoprotein reductase] + Oxygen <=> Kaur-16-en-18-oic acid + [Oxidized NADPH---hemoprotein reductase] + H2O (R06293, EC 1.14.14.86). Catalysed by ent-kaurene oxidase: CICLE_v10000884mg, CICLE_v10000902mg, CICLE_v10001179mg.
(6) Kaur-16-en-18-oic acid <=> ent-7alpha-Hydroxykaur-16-en-19-oic acid. Kaur-16-en-18-oic acid + [Reduced NADPH---hemoprotein reductase] + Oxygen <=> ent-7alpha-Hydroxykaur-16-en-19-oic acid + [Oxidized NADPH---hemoprotein reductase] + H2O (R06294, EC 1.14.14.107). Catalysed by ent-kaurenoic acid monooxygenase: CICLE_v10019986mg, CICLE_v10031341mg, CICLE_v10031862mg.
(7) ent-7alpha-Hydroxykaur-16-en-19-oic acid <=> Gibberellin A12 aldehyde. ent-7alpha-Hydroxykaur-16-en-19-oic acid + [Reduced NADPH---hemoprotein reductase] + Oxygen <=> Gibberellin A12 aldehyde + [Oxidized NADPH---hemoprotein reductase] + 2 H2O (R06295, EC 1.14.14.107). Catalysed by ent-kaurenoic acid monooxygenase: CICLE_v10019986mg, CICLE_v10031341mg, CICLE_v10031862mg.
(8) Gibberellin A12 aldehyde <=> Gibberellin A12. Gibberellin A12 aldehyde + [Reduced NADPH---hemoprotein reductase] + Oxygen <=> Gibberellin A12 + [Oxidized NADPH---hemoprotein reductase] + H2O (R06297, EC 1.14.14.107). Catalysed by ent-kaurenoic acid monooxygenase: CICLE_v10019986mg, CICLE_v10031341mg, CICLE_v10031862mg.

[Gibberellin A4/A1 biosynthesis, plants, GA12/GA53 => GA4/GA1 (module M00928, complete in this genome)]
(1) Gibberellin A12 <=> Gibberellin A15 open lactone. Gibberellin A12 + 2-Oxoglutarate + Oxygen <=> Gibberellin A15 open lactone + Succinate + CO2 (R06322, EC 1.14.11.12). Catalysed by gibberellin-44 dioxygenase: CICLE_v10003376mg, CICLE_v10005157mg, CICLE_v10020694mg.
(2) Gibberellin A15 open lactone <=> Gibberellin A24. Gibberellin A15 open lactone + 2-Oxoglutarate + Oxygen <=> Gibberellin A24 + Succinate + CO2 + H2O (R06323, EC 1.14.11.12). Catalysed by gibberellin-44 dioxygenase: CICLE_v10003376mg, CICLE_v10005157mg, CICLE_v10020694mg.
(3) Gibberellin A24 <=> Gibberellin A9. Gibberellin A24 <=> Gibberellin A9 + CO2 (R06326, EC 1.14.11.12). Catalysed by gibberellin-44 dioxygenase: CICLE_v10003376mg, CICLE_v10005157mg, CICLE_v10020694mg.
(4) Gibberellin A9 <=> Gibberellin A4. Gibberellin A9 + 2-Oxoglutarate + Oxygen <=> Gibberellin A4 + Succinate + CO2 (R06336, EC 1.14.11.15). Catalysed by gibberellin 3beta-dioxygenase: CICLE_v10010629mg, CICLE_v10010731mg, CICLE_v10027153mg, CICLE_v10027361mg.
(5) New starting compound: Gibberellin A53 <=> Gibberellin A44 diacid. Gibberellin A53 + 2-Oxoglutarate + Oxygen <=> Gibberellin A44 diacid + Succinate + CO2 (R05097, EC 1.14.11.12). Catalysed by gibberellin-44 dioxygenase: CICLE_v10003376mg, CICLE_v10005157mg, CICLE_v10020694mg.
(6) Gibberellin A44 diacid <=> Gibberellin A19. Gibberellin A44 diacid + 2-Oxoglutarate + Oxygen <=> Gibberellin A19 + Succinate + CO2 + H2O (R03806, EC 1.14.11.12). Catalysed by gibberellin-44 dioxygenase: CICLE_v10003376mg, CICLE_v10005157mg, CICLE_v10020694mg.
(7) Gibberellin A19 <=> Gibberellin A20. Gibberellin A19 + 2 2-Oxoglutarate + 2 Oxygen <=> Gibberellin A20 + 3 CO2 + 2 Succinate + H2O (R03807, EC 1.14.11.12). Catalysed by gibberellin-44 dioxygenase: CICLE_v10003376mg, CICLE_v10005157mg, CICLE_v10020694mg.
(8) Gibberellin A20 <=> Gibberellin A1. Gibberellin A20 + 2-Oxoglutarate + Oxygen <=> Gibberellin A1 + Succinate + CO2 (R03009, EC 1.14.11.15). Catalysed by gibberellin 3beta-dioxygenase: CICLE_v10010629mg, CICLE_v10010731mg, CICLE_v10027153mg, CICLE_v10027361mg.

[Shikimate pathway, phosphoenolpyruvate + erythrose-4P => chorismate (module M00022, complete in this genome)]
(1) Phosphoenolpyruvate + D-Erythrose 4-phosphate <=> 2-Dehydro-3-deoxy-D-arabino-heptonate 7-phosphate. Phosphoenolpyruvate + D-Erythrose 4-phosphate + H2O <=> 2-Dehydro-3-deoxy-D-arabino-heptonate 7-phosphate + Orthophosphate (R01826, EC 2.5.1.54). Catalysed by 3-deoxy-7-phosphoheptulonate synthase: CICLE_v10000835mg, CICLE_v10025342mg, CICLE_v10028255mg.
(2) 2-Dehydro-3-deoxy-D-arabino-heptonate 7-phosphate <=> 3-Dehydroquinate. 2-Dehydro-3-deoxy-D-arabino-heptonate 7-phosphate <=> 3-Dehydroquinate + Orthophosphate (R03083, EC 4.2.3.4). Catalysed by 3-dehydroquinate synthase: CICLE_v100257111m.
(3) 3-Dehydroquinate <=> 3-Dehydroshikimate. 3-Dehydroquinate <=> 3-Dehydroshikimate + H2O (R03084, EC 4.2.1.10). Catalysed by 3-dehydroquinate dehydratase / shikimate dehydrogenase: CICLE_v10000874mg, CICLE_v10004711mg, CICLE_v10020342mg.
(4) 3-Dehydroshikimate <=> Shikimate. Shikimate + NADP+ <=> 3-Dehydroshikimate + NADPH + H+ (R02413, EC 1.1.1.25). Catalysed by 3-dehydroquinate dehydratase / shikimate dehydrogenase: CICLE_v10000874mg, CICLE_v10004711mg, CICLE_v10020342mg.
(5) Shikimate <=> Shikimate 3-phosphate. ATP + Shikimate <=> ADP + Shikimate 3-phosphate (R02412, EC 2.7.1.71). Catalysed by shikimate kinase: CICLE_v10002077mg, CICLE_v10026159mg.
(6) Shikimate 3-phosphate <=> 5-O-(1-Carboxyvinyl)-3-phosphoshikimate. Phosphoenolpyruvate + Shikimate 3-phosphate <=> Orthophosphate + 5-O-(1-Carboxyvinyl)-3-phosphoshikimate (R03460, EC 2.5.1.19). Catalysed by 3-phosphoshikimate 1-carboxyvinyltransferase: CICLE_v10019734mg.
(7) 5-O-(1-Carboxyvinyl)-3-phosphoshikimate <=> Chorismate. 5-O-(1-Carboxyvinyl)-3-phosphoshikimate <=> Chorismate + Orthophosphate (R01714, EC 4.2.3.5). Catalysed by chorismate synthase: CICLE_v10031547mg.

[Castasterone biosynthesis, plants, campesterol => castasterone (module M00371, complete in this genome)]
(1) Campesterol <=> 22alpha-Hydroxy-campesterol. Campesterol + Oxygen + [Reduced NADPH---hemoprotein reductase] <=> 22alpha-Hydroxy-campesterol + [Oxidized NADPH---hemoprotein reductase] + H2O (R07445, EC 1.14.14.178). Catalysed by steroid 22S-hydroxylase: CICLE_v10025451mg; steroid 22S-hydroxylase: CICLE_v10015033mg, CICLE_v10017470mg.
(2) 22alpha-Hydroxy-campesterol <=> (22S)-22-Hydroxycampest-4-en-3-one. 22alpha-Hydroxy-campesterol + [Reduced NADPH---hemoprotein reductase] + Oxygen <=> (22S)-22-Hydroxycampest-4-en-3-one + [Oxidized NADPH---hemoprotein reductase] + 2 H2O (R07446, EC 1.14.19.79). Catalysed by 3beta,22alpha-dihydroxysteroid 3-dehydrogenase: CICLE_v10031576mg.
(3) (22S)-22-Hydroxycampest-4-en-3-one <=> 22alpha-Hydroxy-5alpha-campestan-3-one. (22S)-22-Hydroxycampest-4-en-3-one + NADPH + H+ <=> 22alpha-Hydroxy-5alpha-campestan-3-one + NADP+ (R07447, EC 1.3.1.22). Catalysed by steroid 5-alpha-reductase: CICLE_v10013348mg.
(4) 22alpha-Hydroxy-5alpha-campestan-3-one <=> 3-Dehydro-6-deoxoteasterone. 22alpha-Hydroxy-5alpha-campestan-3-one + [Reduced NADPH---hemoprotein reductase] + Oxygen <=> 3-Dehydro-6-deoxoteasterone + [Oxidized NADPH---hemoprotein reductase] + H2O (R07791, EC 1.14.14.147). Catalysed by 3-epi-6-deoxocathasterone 23-monooxygenase: CICLE_v10025479mg; 3-epi-6-deoxocathasterone 23-monooxygenase: CICLE_v10025448mg.
(5) 3-Dehydro-6-deoxoteasterone => 6-Deoxotyphasterol. Reaction R07473. No gene is listed for this step.
(6) 6-Deoxotyphasterol <=> 6-Deoxocastasterone. 6-Deoxotyphasterol + NADPH + H+ + Oxygen <=> 6-Deoxocastasterone + NADP+ + H2O (R07474, EC 1.14.-.-). Catalysed by typhasterol/6-deoxotyphasterol 2alpha-hydroxylase: CICLE_v10025388mg, CICLE_v10025391mg, CICLE_v10025392mg, CICLE_v10025396mg, CICLE_v10031266mg.
(7) 6-Deoxocastasterone <=> 6alpha-Hydroxycastasterone. 6-Deoxocastasterone + Oxygen + [Reduced NADPH---hemoprotein reductase] <=> 6alpha-Hydroxycastasterone + H2O + [Oxidized NADPH---hemoprotein reductase] (R07450, EC 1.14.14.179). Catalysed by brassinosteroid 6-oxygenase: CICLE_v10011662mg, CICLE_v10031449mg.
(8) 6alpha-Hydroxycastasterone <=> Castasterone. 6alpha-Hydroxycastasterone + Oxygen + [Reduced NADPH---hemoprotein reductase] <=> Castasterone + 2 H2O + [Oxidized NADPH---hemoprotein reductase] (R07451, EC 1.14.14.179). Catalysed by brassinosteroid 6-oxygenase: CICLE_v10011662mg, CICLE_v10031449mg.

[C5 isoprenoid biosynthesis, mevalonate pathway (module M00095, complete in this genome)]
(1) Acetyl-CoA <=> Acetoacetyl-CoA. 2 Acetyl-CoA <=> CoA + Acetoacetyl-CoA (R00238, EC 2.3.1.16, 2.3.1.9). Catalysed by acetyl-CoA C-acetyltransferase: CICLE_v10015403mg, CICLE_v10015452mg; acetyl-CoA acyltransferase 1: CICLE_v10004931mg, CICLE_v10020068mg.
(2) Acetoacetyl-CoA + Acetyl-CoA <=> (S)-3-Hydroxy-3-methylglutaryl-CoA. (S)-3-Hydroxy-3-methylglutaryl-CoA + CoA <=> Acetyl-CoA + H2O + Acetoacetyl-CoA (R01978, EC 2.3.3.10). Catalysed by hydroxymethylglutaryl-CoA synthase: CICLE_v10005099mg, CICLE_v10020042mg.
(3) (S)-3-Hydroxy-3-methylglutaryl-CoA <=> (R)-Mevalonate. (R)-Mevalonate + CoA + 2 NADP+ <=> (S)-3-Hydroxy-3-methylglutaryl-CoA + 2 NADPH + 2 H+ (R02082, EC 1.1.1.34). Catalysed by hydroxymethylglutaryl-CoA reductase (NADPH): CICLE_v10000761mg, CICLE_v10028082mg.
(4) (R)-Mevalonate <=> (R)-5-Phosphomevalonate. ATP + (R)-Mevalonate <=> ADP + (R)-5-Phosphomevalonate (R02245, EC 2.7.1.36). Catalysed by mevalonate kinase: CICLE_v10001383mg.
(5) (R)-5-Phosphomevalonate <=> (R)-5-Diphosphomevalonate. ATP + (R)-5-Phosphomevalonate <=> ADP + (R)-5-Diphosphomevalonate (R03245, EC 2.7.4.2). Catalysed by phosphomevalonate kinase: CICLE_v10000923mg.
(6) (R)-5-Diphosphomevalonate <=> Isopentenyl diphosphate. ATP + (R)-5-Diphosphomevalonate <=> ADP + Orthophosphate + Isopentenyl diphosphate + CO2 (R01121, EC 4.1.1.33). Catalysed by diphosphomevalonate decarboxylase: CICLE_v10015368mg.
(7) Isopentenyl diphosphate <=> Dimethylallyl diphosphate. Reaction R01123 (CICLE_v10012312mg), as in step 8 of module M00096.

[Tryptophan biosynthesis, chorismate => tryptophan (module M00023, complete in this genome)]
(1) Chorismate <=> Anthranilate. Chorismate + Ammonia <=> Anthranilate + Pyruvate + H2O (R00985, EC 4.1.3.27). Catalysed by anthranilate synthase component I: CICLE_v10028065mg, CICLE_v10031010mg; anthranilate synthase component II: CICLE_v100161762m, CICLE_v10030118mg. Alternatively: Chorismate + L-Glutamine <=> Anthranilate + Pyruvate + L-Glutamate (R00986, EC 4.1.3.27). Catalysed by anthranilate synthase component I: CICLE_v10028065mg, CICLE_v10031010mg; anthranilate synthase component II: CICLE_v100161762m, CICLE_v10030118mg.
(2) Anthranilate <=> N-(5-Phospho-D-ribosyl)anthranilate. N-(5-Phospho-D-ribosyl)anthranilate + Diphosphate <=> Anthranilate + 5-Phospho-alpha-D-ribose 1-diphosphate (R01073, EC 2.4.2.18). Catalysed by anthranilate phosphoribosyltransferase: CICLE_v10020016mg.
(3) N-(5-Phospho-D-ribosyl)anthranilate <=> 1-(2-Carboxyphenylamino)-1-deoxy-D-ribulose 5-phosphate (R03509, EC 5.3.1.24). Catalysed by phosphoribosylanthranilate isomerase: CICLE_v10032361mg.
(4) 1-(2-Carboxyphenylamino)-1-deoxy-D-ribulose 5-phosphate <=> Indoleglycerol phosphate. 1-(2-Carboxyphenylamino)-1-deoxy-D-ribulose 5-phosphate <=> Indoleglycerol phosphate + CO2 + H2O (R03508, EC 4.1.1.48). Catalysed by indole-3-glycerol phosphate synthase: CICLE_v10015498mg.
(5) Indoleglycerol phosphate <=> L-Tryptophan. L-Serine + Indoleglycerol phosphate <=> L-Tryptophan + D-Glyceraldehyde 3-phosphate + H2O (R02722, EC 4.2.1.20). Catalysed by tryptophan synthase alpha chain: CICLE_v10002141mg, CICLE_v10021275mg; tryptophan synthase beta chain: CICLE_v10008204mg, CICLE_v10015207mg; tryptophan synthase beta chain: CICLE_v10011534mg.

[Glyoxylate cycle (module M00012, complete in this genome)]
(1) Acetyl-CoA + Oxaloacetate <=> Citrate. Citrate + CoA <=> Acetyl-CoA + H2O + Oxaloacetate (R00351, EC 2.3.3.1). Catalysed by citrate synthase: CICLE_v10014944mg, CICLE_v10031423mg.
(2) Citrate <=> cis-Aconitate. Citrate <=> cis-Aconitate + H2O (R01325, EC 4.2.1.3). Catalysed by aconitate hydratase: CICLE_v10007338mg, CICLE_v10014140mg, CICLE_v10024840mg.
(3) cis-Aconitate <=> Isocitrate. Isocitrate <=> cis-Aconitate + H2O (R01900, EC 4.2.1.3). Catalysed by aconitate hydratase: CICLE_v10007338mg, CICLE_v10014140mg, CICLE_v10024840mg.
(4) Isocitrate <=> Glyoxylate. Isocitrate <=> Succinate + Glyoxylate (R00479, EC 4.1.3.1). Catalysed by isocitrate/methylisocitrate lyase: CICLE_v10014655mg.
(5) Acetyl-CoA + Glyoxylate <=> (S)-Malate. (S)-Malate + CoA <=> Acetyl-CoA + H2O + Glyoxylate (R00472, EC 2.3.3.9). Catalysed by malate synthase: CICLE_v10019499mg.
(6) (S)-Malate <=> Oxaloacetate. (S)-Malate + NAD+ <=> Oxaloacetate + NADH + H+ (R00342, EC 1.1.1.37). Catalysed by malate dehydrogenase: CICLE_v10005394mg, CICLE_v10021075mg; malate dehydrogenase: CICLE_v10008562mg, CICLE_v10016114mg, CICLE_v10020378mg, CICLE_v10025945mg, CICLE_v10028730mg.

[Threonine biosynthesis, aspartate => homoserine => threonine (module M00018, complete in this genome)]
(1) L-Aspartate <=> 4-Phospho-L-aspartate. Reaction R00480 (CICLE_v10014778mg, CICLE_v10018756mg, CICLE_v10023926mg), as in step 1 of module M00527.
(2) 4-Phospho-L-aspartate <=> L-Aspartate 4-semialdehyde. Reaction R02291 (CICLE_v10015633mg), as in step 2 of module M00527.
(3) L-Aspartate 4-semialdehyde <=> L-Homoserine. L-Homoserine + NAD+ <=> L-Aspartate 4-semialdehyde + NADH + H+ (R01773, EC 1.1.1.3). Catalysed by bifunctional aspartokinase / homoserine dehydrogenase 1: CICLE_v10018756mg, CICLE_v10023926mg. Alternatively: L-Homoserine + NADP+ <=> L-Aspartate 4-semialdehyde + NADPH + H+ (R01775, EC 1.1.1.3). Catalysed by bifunctional aspartokinase / homoserine dehydrogenase 1: CICLE_v10018756mg, CICLE_v10023926mg.
(4) L-Homoserine <=> O-Phospho-L-homoserine. ATP + L-Homoserine <=> ADP + O-Phospho-L-homoserine (R01771, EC 2.7.1.39). Catalysed by homoserine kinase: CICLE_v10028700mg.
(5) O-Phospho-L-homoserine <=> L-Threonine. O-Phospho-L-homoserine + H2O <=> L-Threonine + Orthophosphate (R01466, EC 4.2.3.1). Catalysed by threonine synthase: CICLE_v10008029mg, CICLE_v10025353mg.

[Flavanone biosynthesis, phenylalanine => naringenin (module M00137, complete in this genome)]
(1) L-Phenylalanine <=> trans-Cinnamate. Reaction R00697 (CICLE_v10011134mg, CICLE_v10011175mg, CICLE_v10027912mg, CICLE_v10027913mg, CICLE_v10030821mg), as in step 1 of module M00039.
(2) trans-Cinnamate <=> 4-Coumarate. Reaction R02253 (CICLE_v10000921mg, CICLE_v10008125mg), as in step 2 of module M00039.
(3) 4-Coumarate <=> p-Coumaroyl-CoA. Reaction R01616 (CICLE_v10000735mg, CICLE_v10007733mg, CICLE_v10014804mg, CICLE_v10019532mg, CICLE_v10019547mg, CICLE_v10020345mg, CICLE_v10025280mg, CICLE_v10028138mg, CICLE_v100281392m, CICLE_v10029864mg, CICLE_v10031133mg), as in step 4 of module M00039.
(4) p-Coumaroyl-CoA <=> Naringenin chalcone. p-Coumaroyl-CoA + 3 Malonyl-CoA <=> Naringenin chalcone + 4 CoA + 3 CO2 (R01613, EC 2.3.1.74). Catalysed by chalcone synthase: CICLE_v10001395mg, CICLE_v10001405mg, CICLE_v10001413mg, CICLE_v10001905mg, CICLE_v10003127mg, CICLE_v10005133mg, CICLE_v10015535mg, CICLE_v10028604mg, CICLE_v10028605mg, CICLE_v10030093mg, CICLE_v10030398mg.
(5) Naringenin chalcone <=> Naringenin. Naringenin <=> Naringenin chalcone (R02446, EC 5.5.1.6). Catalysed by chalcone isomerase: CICLE_v10032697mg, CICLE_v10032749mg.

[Abscisic acid biosynthesis, plants, 9'-cis-neoxanthin/9-cis-violaxanthin => abscisic acid (module M00372, complete in this genome)]
(1) 9'-cis-Neoxanthin <=> Xanthoxin. 9'-cis-Neoxanthin + Oxygen <=> Xanthoxin + C25-Allenic-apo-aldehyde (R06952, EC 1.13.11.51). Catalysed by 9-cis-epoxycarotenoid dioxygenase: CICLE_v10006710mg, CICLE_v10011335mg, CICLE_v10013726mg, CICLE_v10014639mg, CICLE_v10019364mg, CICLE_v10028113mg, CICLE_v10030384mg, CICLE_v10031003mg.
(2) New starting compound: 9-cis-Violaxanthin <=> Xanthoxin. 9-cis-Violaxanthin + Oxygen <=> Xanthoxin + C25-Epoxy-apo-aldehyde (R06953, EC 1.13.11.51). Catalysed by 9-cis-epoxycarotenoid dioxygenase: CICLE_v10006710mg, CICLE_v10011335mg, CICLE_v10013726mg, CICLE_v10014639mg, CICLE_v10019364mg, CICLE_v10028113mg, CICLE_v10030384mg, CICLE_v10031003mg.
(3) Xanthoxin <=> Abscisic aldehyde. Xanthoxin + NAD+ <=> Abscisic aldehyde + NADH + H+ (R06954, EC 1.1.1.288). Catalysed by xanthoxin dehydrogenase: CICLE_v10012415mg.
(4) Abscisic aldehyde <=> Abscisate. Abscisic aldehyde + H2O + Oxygen <=> Abscisate + Hydrogen peroxide (R06957, EC 1.2.3.14). Catalysed by abscisic-aldehyde oxidase: CICLE_v10027682mg, CICLE_v10027684mg, CICLE_v10027685mg.

[Leucine biosynthesis, 2-oxoisovalerate => 2-oxoisocaproate (module M00432, complete in this genome)]
(1) 3-Methyl-2-oxobutanoic acid + Acetyl-CoA <=> alpha-Isopropylmalate. alpha-Isopropylmalate + CoA <=> Acetyl-CoA + 3-Methyl-2-oxobutanoic acid + H2O (R01213, EC 2.3.3.13). Catalysed by 2-isopropylmalate synthase: CICLE_v10020218mg.
(2) alpha-Isopropylmalate <=> (2R,3S)-3-Isopropylmalate. alpha-Isopropylmalate <=> 2-Isopropylmaleate + H2O (R03968, EC 4.2.1.33). Catalysed by 3-isopropylmalate/(R)-2-methylmalate dehydratase large subunit: CICLE_v10004776mg; 3-isopropylmalate/(R)-2-methylmalate dehydratase small subunit: CICLE_v10021871mg. Then: (2R,3S)-3-Isopropylmalate <=> 2-Isopropylmaleate + H2O (R04001, EC 4.2.1.33). Catalysed by 3-isopropylmalate/(R)-2-methylmalate dehydratase large subunit: CICLE_v10004776mg; 3-isopropylmalate/(R)-2-methylmalate dehydratase small subunit: CICLE_v10021871mg.
(3) (2R,3S)-3-Isopropylmalate => 4-Methyl-2-oxopentanoate. (2R,3S)-3-Isopropylmalate + NAD+ <=> (2S)-2-Isopropyl-3-oxosuccinate + NADH + H+ (R04426, EC 1.1.1.85). Catalysed by 3-isopropylmalate dehydrogenase: CICLE_v10025744mg. Then: 4-Methyl-2-oxopentanoate + CO2 <=> (2S)-2-Isopropyl-3-oxosuccinate (R01652). Non-enzymatic.

[Melatonin biosynthesis, plants, tryptophan => serotonin => melatonin (module M00936, complete in this genome)]
(1) L-Tryptophan <=> Tryptamine. L-Tryptophan <=> Tryptamine + CO2 (R00685, EC 4.1.1.105, 4.1.1.28). Catalysed by aromatic-L-amino-acid/L-tryptophan decarboxylase: CICLE_v10000723mg, CICLE_v10014992mg, CICLE_v10018100mg, CICLE_v10020518mg, CICLE_v10025359mg, CICLE_v10025447mg, CICLE_v10025789mg, CICLE_v10033968mg.
(2) Tryptamine <=> Serotonin. Tryptamine + [Reduced NADPH---hemoprotein reductase] + Oxygen <=> Serotonin + [Oxidized NADPH---hemoprotein reductase] + H2O (R12659, EC 1.14.14.186). Catalysed by tryptamine 5-hydroxylase: CICLE_v10000866mg, CICLE_v10003953mg, CICLE_v10031102mg.
(3) Serotonin <=> N-Acetylserotonin. Acetyl-CoA + Serotonin <=> CoA + N-Acetylserotonin (R02911, EC 2.3.1.87). Catalysed by aralkylamine N-acetyltransferase: CICLE_v10012371mg, CICLE_v10032841mg.
(4) N-Acetylserotonin <=> Melatonin. S-Adenosyl-L-methionine + N-Acetylserotonin <=> S-Adenosyl-L-homocysteine + Melatonin (R03130, EC 2.1.1.4). Catalysed by caffeic acid 3-O-methyltransferase / acetylserotonin O-methyltransferase / flavone 3'-O-methyltransferase: CICLE_v10001555mg, CICLE_v10001661mg, CICLE_v10003323mg, CICLE_v10003428mg, CICLE_v10003737mg, CICLE_v10005230mg, CICLE_v10005251mg, CICLE_v10012042mg, CICLE_v10013542mg, CICLE_v10015685mg, CICLE_v10017649mg, CICLE_v10017683mg, CICLE_v10018226mg, CICLE_v10018306mg, CICLE_v10020377mg, CICLE_v10020761mg, CICLE_v100208142m, CICLE_v10020820mg, CICLE_v10020821mg, CICLE_v10020828mg, CICLE_v10020870mg, CICLE_v10020873mg, CICLE_v10020874mg, CICLE_v10020875mg, CICLE_v10020880mg, CICLE_v10021670mg, CICLE_v10021888mg, CICLE_v10023568mg, CICLE_v10023965mg, CICLE_v10023994mg, CICLE_v10024037mg, CICLE_v10024239mg, CICLE_v10024389mg, CICLE_v10026359mg, CICLE_v10026361mg, CICLE_v10031949mg, CICLE_v10031951mg, CICLE_v10031952mg, CICLE_v10031953mg; acetylserotonin O-methyltransferase, plant: CICLE_v10005297mg, CICLE_v10005309mg, CICLE_v10012087mg, CICLE_v10015723mg, CICLE_v10028731mg.

[Lutein biosynthesis, plants, lycopene => lutein (module M01040, complete in this genome)]
(1) Lycopene <=> delta-Carotene (R06963, EC 5.5.1.18). Catalysed by lycopene epsilon-cyclase: CICLE_v10008410mg.
(2) delta-Carotene <=> alpha-Carotene (R06962, EC 5.5.1.19). Catalysed by lycopene beta-cyclase: CICLE_v10004730mg.
(3) alpha-Carotene <=> Zeinoxanthin. alpha-Carotene + 2 Reduced ferredoxin + H+ + Oxygen <=> Zeinoxanthin + 2 Oxidized ferredoxin + H2O (R07530, EC 1.14.15.24, 1.14.-.-). Catalysed by beta-carotene 3-hydroxylase: CICLE_v10005481mg, CICLE_v10022121mg; beta-ring hydroxylase: CICLE_v10011312mg.
(4) Zeinoxanthin <=> Lutein. Zeinoxanthin + [Reduced NADPH---hemoprotein reductase] + Oxygen <=> Lutein + [Oxidized NADPH---hemoprotein reductase] + H2O (R07531, EC 1.14.14.158). Catalysed by carotenoid epsilon hydroxylase: CICLE_v10011420mg.

[Xanthophyll cycle (module M01046, complete in this genome)]
(1) Violaxanthin <=> Antheraxanthin. Violaxanthin + Ascorbate <=> Antheraxanthin + Dehydroascorbate + H2O (R07178, EC 1.23.5.1). Catalysed by violaxanthin de-epoxidase: CICLE_v10019925mg.
(2) Antheraxanthin <=> Zeaxanthin. Antheraxanthin + Ascorbate <=> Zeaxanthin + Dehydroascorbate + H2O (R07179, EC 1.23.5.1). Catalysed by violaxanthin de-epoxidase: CICLE_v10019925mg.
(3) Zeaxanthin <=> Antheraxanthin. Zeaxanthin + 2 Reduced ferredoxin + 2 H+ + Oxygen <=> Antheraxanthin + 2 Oxidized ferredoxin + H2O (R06946, EC 1.14.15.21). Catalysed by zeaxanthin epoxidase: CICLE_v10025089mg, CICLE_v10027323mg.
(4) Antheraxanthin <=> Violaxanthin. Antheraxanthin + 2 Reduced ferredoxin + 2 H+ + Oxygen <=> Violaxanthin + 2 Oxidized ferredoxin + H2O (R06947, EC 1.14.15.21). Catalysed by zeaxanthin epoxidase: CICLE_v10025089mg, CICLE_v10027323mg.

[Zeaxanthin biosynthesis, lycopene => beta-carotene => zeaxanthin (module M01045, complete in this genome)]
(1) Lycopene <=> gamma-Carotene (R05341, EC 5.5.1.19). Catalysed by lycopene beta-cyclase: CICLE_v10004730mg.
(2) gamma-Carotene <=> beta-Carotene (R03824, EC 5.5.1.19). Catalysed by lycopene beta-cyclase: CICLE_v10004730mg.
(3) beta-Carotene <=> beta-Cryptoxanthin. beta-Carotene + 2 Reduced ferredoxin + H+ + Oxygen <=> beta-Cryptoxanthin + 2 Oxidized ferredoxin + H2O (R07558, EC 1.14.15.24, 1.14.-.-). Catalysed by beta-carotene 3-hydroxylase: CICLE_v10005481mg, CICLE_v10022121mg; beta-ring hydroxylase: CICLE_v10011312mg.
(4) beta-Cryptoxanthin <=> Zeaxanthin. beta-Cryptoxanthin + 2 Reduced ferredoxin + H+ + Oxygen <=> Zeaxanthin + 2 Oxidized ferredoxin + H2O (R07559, EC 1.14.15.24, 1.14.-.-). Catalysed by beta-carotene 3-hydroxylase: CICLE_v10005481mg, CICLE_v10022121mg; beta-ring hydroxylase: CICLE_v10011312mg.

[Ethylene biosynthesis, methionine => ethylene (module M00368, complete in this genome)]
(1) L-Methionine <=> S-Adenosyl-L-methionine. Orthophosphate + Diphosphate + S-Adenosyl-L-methionine <=> ATP + L-Methionine + H2O (R00177, EC 2.5.1.6). Catalysed by S-adenosylmethionine synthetase: CICLE_v10005146mg, CICLE_v10011912mg, CICLE_v10020504mg, CICLE_v10028614mg.
(2) S-Adenosyl-L-methionine <=> 1-Aminocyclopropane-1-carboxylate. S-Adenosyl-L-methionine <=> 1-Aminocyclopropane-1-carboxylate + 5'-Methylthioadenosine (R00179, EC 4.4.1.14). Catalysed by 1-aminocyclopropane-1-carboxylate synthase: CICLE_v10003248mg, CICLE_v10010572mg, CICLE_v10027248mg; 1-aminocyclopropane-1-carboxylate synthase 1/2/6: CICLE_v10019920mg, CICLE_v10019970mg.
(3) 1-Aminocyclopropane-1-carboxylate <=> Ethylene. 1-Aminocyclopropane-1-carboxylate + Ascorbate + Oxygen <=> Ethylene + Cyanide ion + Dehydroascorbate + CO2 + 2 H2O (R07214, EC 1.14.17.4). Catalysed by aminocyclopropanecarboxylate oxidase: CICLE_v10001927mg, CICLE_v10008993mg, CICLE_v10015962mg, CICLE_v10015965mg.

[C10-C20 isoprenoid biosynthesis, bacteria (module M00364, complete in this genome)]
(1) Dimethylallyl diphosphate + Isopentenyl diphosphate <=> Geranyl diphosphate. Dimethylallyl diphosphate + Isopentenyl diphosphate <=> Diphosphate + Geranyl diphosphate (R01658, EC 2.5.1.1). Catalysed by farnesyl diphosphate synthase: CICLE_v10008832mg; geranylgeranyl diphosphate synthase, type II: CICLE_v10002201mg, CICLE_v10002259mg, CICLE_v10003969mg, CICLE_v10008936mg, CICLE_v10012011mg, CICLE_v10012067mg, CICLE_v10012280mg, CICLE_v10013734mg, CICLE_v10013774mg, CICLE_v10013791mg, CICLE_v10024238mg, CICLE_v10025935mg; geranyl diphosphate synthase: CICLE_v10015336mg, CICLE_v10015559mg.
(2) Geranyl diphosphate + Isopentenyl diphosphate <=> trans,trans-Farnesyl diphosphate. Geranyl diphosphate + Isopentenyl diphosphate <=> Diphosphate + trans,trans-Farnesyl diphosphate (R02003, EC 2.5.1.10). Catalysed by farnesyl diphosphate synthase: CICLE_v10008832mg; geranylgeranyl diphosphate synthase, type II: CICLE_v10002201mg, CICLE_v10002259mg, CICLE_v10003969mg, CICLE_v10008936mg, CICLE_v10012011mg, CICLE_v10012067mg, CICLE_v10012280mg, CICLE_v10013734mg, CICLE_v10013774mg, CICLE_v10013791mg, CICLE_v10024238mg, CICLE_v10025935mg.
(3) trans,trans-Farnesyl diphosphate + Isopentenyl diphosphate <=> Geranylgeranyl diphosphate. trans,trans-Farnesyl diphosphate + Isopentenyl diphosphate <=> Diphosphate + Geranylgeranyl diphosphate (R02061, EC 2.5.1.29). Catalysed by geranylgeranyl diphosphate synthase, type II: CICLE_v10002201mg, CICLE_v10002259mg, CICLE_v10003969mg, CICLE_v10008936mg, CICLE_v10012011mg, CICLE_v10012067mg, CICLE_v10012280mg, CICLE_v10013734mg, CICLE_v10013774mg, CICLE_v10013791mg, CICLE_v10024238mg, CICLE_v10025935mg.

[Tyrosine biosynthesis, chorismate => arogenate => tyrosine (module M00040, complete in this genome)]
(1) Chorismate <=> Prephenate (R01715, EC 5.4.99.5). Catalysed by chorismate mutase: CICLE_v10009191mg, CICLE_v10012189mg.
(2) Prephenate <=> L-Arogenate. Oxaloacetate + L-Arogenate <=> L-Aspartate + Prephenate (R01731, EC 2.6.1.78). Catalysed by bifunctional aspartate aminotransferase and glutamate/aspartate-prephenate aminotransferase: CICLE_v10025279mg.
(3) L-Arogenate <=> L-Tyrosine. L-Arogenate + NADP+ <=> L-Tyrosine + CO2 + NADPH + H+ (R00733, EC 1.3.1.78). Catalysed by arogenate dehydrogenase (NADP+), plant: CICLE_v10007630mg, CICLE_v10025846mg, CICLE_v10032371mg.

[Flavonoid biosynthesis, naringenin => pelargonidin (module M00138, complete in this genome)]
(1) Naringenin <=> Dihydrokaempferol. Naringenin + 2-Oxoglutarate + Oxygen <=> Dihydrokaempferol + Succinate + CO2 (R02444, EC 1.14.11.9). Catalysed by naringenin 3-dioxygenase: CICLE_v10023305mg, CICLE_v10025931mg.
(2) Dihydrokaempferol <=> cis-3,4-Leucopelargonidin. cis-3,4-Leucopelargonidin + NADP+ <=> Dihydrokaempferol + NADPH + H+ (R03123, EC 1.1.1.219). Catalysed by bifunctional dihydroflavonol 4-reductase/flavanone 4-reductase: CICLE_v10001757mg.
(3) cis-3,4-Leucopelargonidin <=> Pelargonidin. cis-3,4-Leucopelargonidin + 2-Oxoglutarate + Oxygen <=> Pelargonidin + Succinate + CO2 + 2 H2O (R04276, EC 1.14.20.4). Catalysed by anthocyanidin synthase: CICLE_v10020815mg.

[Cysteine biosynthesis, serine => cysteine (module M00021, complete in this genome)]
(1) L-Serine <=> O-Acetyl-L-serine. L-Serine + Acetyl-CoA <=> O-Acetyl-L-serine + CoA (R00586, EC 2.3.1.30). Catalysed by serine O-acetyltransferase: CICLE_v10008523mg, CICLE_v10009063mg.
(2) O-Acetyl-L-serine + Hydrogen sulfide <=> L-Cysteine. O-Acetyl-L-serine + Hydrogen sulfide <=> L-Cysteine + Acetate (R00897, EC 2.5.1.47). Catalysed by cysteine synthase: CICLE_v10001793mg, CICLE_v10001821mg, CICLE_v10001835mg, CICLE_v10002218mg, CICLE_v10003223mg, CICLE_v10003488mg, CICLE_v10005422mg, CICLE_v10008354mg, CICLE_v10020519mg; L-3-cyanoalanine synthase/ cysteine synthase: CICLE_v10020662mg.

[Plastoquinone biosynthesis, homogentisate + solanesyl-PP => plastoquinol (module M00933, complete in this genome)]
(1) Homogentisate + all-trans-Nonaprenyl diphosphate <=> 2-Methyl-6-solanyl-1,4-benzoquinol. Homogentisate + all-trans-Nonaprenyl diphosphate <=> 2-Methyl-6-solanyl-1,4-benzoquinol + Diphosphate + CO2 (R08782, EC 2.5.1.117). Catalysed by homogentisate solanesyltransferase: CICLE_v10011942mg.
(2) 2-Methyl-6-solanyl-1,4-benzoquinol <=> Plastoquinol-9. S-Adenosyl-L-methionine + 2-Methyl-6-solanyl-1,4-benzoquinol <=> S-Adenosyl-L-homocysteine + Plastoquinol-9 (R10709, EC 2.1.1.295). Catalysed by MPBQ/MSBQ methyltransferase: CICLE_v10005361mg, CICLE_v10021032mg.

[Jasmonic acid biosynthesis (module M00113, partly present)]
(1) (9Z,12Z,15Z)-Octadecatrienoic acid <=> 13(S)-HPOT. (9Z,12Z,15Z)-Octadecatrienoic acid + Oxygen <=> 13(S)-HPOT (R07869, EC 1.13.11.12). Catalysed by lipoxygenase: CICLE_v10014199mg, CICLE_v10014202mg, CICLE_v10014204mg, CICLE_v10014207mg, CICLE_v10014209mg, CICLE_v10014212mg, CICLE_v10014260mg, CICLE_v10017776mg, CICLE_v10018178mg, CICLE_v10024819mg, CICLE_v10030653mg.
(2) 13(S)-HPOT <=> (9Z,15Z)-(13S)-12,13-Epoxyoctadeca-9,11,15-trienoic acid. 13(S)-HPOT <=> (9Z,15Z)-(13S)-12,13-Epoxyoctadeca-9,11,15-trienoic acid + H2O (R07863, EC 4.2.1.92). Catalysed by hydroperoxide dehydratase: CICLE_v10000825mg, CICLE_v10028333mg.
(3) (9Z,15Z)-(13S)-12,13-Epoxyoctadeca-9,11,15-trienoic acid <=> (9S,13S,15Z)-12-Oxophyto-10,15-dienoate (R03402, EC 5.3.99.6). Catalysed by allene oxide cyclase: CICLE_v10012528mg, CICLE_v10012552mg, CICLE_v10032510mg.
(4) (9S,13S,15Z)-12-Oxophyto-10,15-dienoate <=> (9S,13S,15Z)-12-Oxo-10,11-dihydrophyto-15-enoate. Reaction R03401. No gene is listed for this step.
(5) (9S,13S,15Z)-12-Oxo-10,11-dihydrophyto-15-enoate <=> OPC8-CoA. ATP + (9S,13S,15Z)-12-Oxo-10,11-dihydrophyto-15-enoate + CoA <=> AMP + Diphosphate + OPC8-CoA (R07887, EC 6.2.1.-). Catalysed by OPC-8:0 CoA ligase 1: CICLE_v10000764mg, CICLE_v10033676mg.
(6) OPC8-CoA <=> trans-2-Enoyl-OPC8-CoA. OPC8-CoA + FAD <=> trans-2-Enoyl-OPC8-CoA + FADH2 (R07888, EC 1.3.3.6). Catalysed by acyl-CoA oxidase: CICLE_v100119342m, CICLE_v10013381mg, CICLE_v10013617mg, CICLE_v10014502mg, CICLE_v10019196mg, CICLE_v10025052mg.
(7) trans-2-Enoyl-OPC8-CoA <=> 3-Oxo-OPC8-CoA. 3-Hydroxy-OPC8-CoA <=> trans-2-Enoyl-OPC8-CoA + H2O (R07889, EC 4.2.1.17). Catalysed by enoyl-CoA hydratase/3-hydroxyacyl-CoA dehydrogenase: CICLE_v10004429mg, CICLE_v10007590mg. Alternatively: 3-Hydroxy-OPC8-CoA + NAD+ <=> 3-Oxo-OPC8-CoA + NADH + H+ (R07890, EC 1.1.1.211, 1.1.1.35). Catalysed by enoyl-CoA hydratase/3-hydroxyacyl-CoA dehydrogenase: CICLE_v10004429mg, CICLE_v10007590mg.
(8) 3-Oxo-OPC8-CoA <=> OPC6-CoA. OPC6-CoA + Acetyl-CoA <=> CoA + 3-Oxo-OPC8-CoA (R07891, EC 2.3.1.16). Catalysed by acetyl-CoA acyltransferase 1: CICLE_v10004931mg, CICLE_v10020068mg.
(9) OPC6-CoA <=> trans-2-Enoyl-OPC6-CoA. OPC6-CoA + FAD <=> trans-2-Enoyl-OPC6-CoA + FADH2 (R07892, EC 1.3.3.6). Catalysed by acyl-CoA oxidase: CICLE_v100119342m, CICLE_v10013381mg, CICLE_v10013617mg, CICLE_v10014502mg, CICLE_v10019196mg, CICLE_v10025052mg.
(10) trans-2-Enoyl-OPC6-CoA <=> 3-Oxo-OPC6-CoA. 3-Hydroxy-OPC6-CoA <=> trans-2-Enoyl-OPC6-CoA + H2O (R07893, EC 4.2.1.17). Catalysed by enoyl-CoA hydratase/3-hydroxyacyl-CoA dehydrogenase: CICLE_v10004429mg, CICLE_v10007590mg. Alternatively: 3-Hydroxy-OPC6-CoA + NAD+ <=> 3-Oxo-OPC6-CoA + NADH + H+ (R07894, EC 1.1.1.211, 1.1.1.35). Catalysed by enoyl-CoA hydratase/3-hydroxyacyl-CoA dehydrogenase: CICLE_v10004429mg, CICLE_v10007590mg.
(11) 3-Oxo-OPC6-CoA <=> OPC4-CoA. OPC4-CoA + Acetyl-CoA <=> CoA + 3-Oxo-OPC6-CoA (R07895, EC 2.3.1.16). Catalysed by acetyl-CoA acyltransferase 1: CICLE_v10004931mg, CICLE_v10020068mg.
(12) OPC4-CoA <=> trans-2-Enoyl-OPC4-CoA. OPC4-CoA + FAD <=> trans-2-Enoyl-OPC4-CoA + FADH2 (R07896, EC 1.3.3.6). Catalysed by acyl-CoA oxidase: CICLE_v100119342m, CICLE_v10013381mg, CICLE_v10013617mg, CICLE_v10014502mg, CICLE_v10019196mg, CICLE_v10025052mg.
(13) trans-2-Enoyl-OPC4-CoA <=> 3-Oxo-OPC4-CoA. 3-Hydroxy-OPC4-CoA <=> trans-2-Enoyl-OPC4-CoA + H2O (R07897, EC 4.2.1.17). Catalysed by enoyl-CoA hydratase/3-hydroxyacyl-CoA dehydrogenase: CICLE_v10004429mg, CICLE_v10007590mg. Alternatively: 3-Hydroxy-OPC4-CoA + NAD+ <=> 3-Oxo-OPC4-CoA + NADH + H+ (R07898, EC 1.1.1.211, 1.1.1.35). Catalysed by enoyl-CoA hydratase/3-hydroxyacyl-CoA dehydrogenase: CICLE_v10004429mg, CICLE_v10007590mg.
